Phenylalanine, tyrosine and tryptophan biosynthesis in Lactiplantibacillus plantarum
Subsystem of Lactobacillus plantarum strain Nizo2257 (Tjmoutinho/Lactobacillus), a genome-scale metabolic model of Lactiplantibacillus plantarum. It holds 16 reactions and 13 genes.
The model file names no subsystems; reactions are grouped by the subsystem or pathway that their identifiers have in BiGG, VMH, KEGG or MetaCyc, so a group may be only a fragment of its pathway.

1. ATP:shikimate 3-phosphotransferase (rxn01739_c), EC 2.7.1.71
   ATP + Shikimate <-> ADP + H+ + 3-phosphoshikimate  (cytosol)
   Genes: 1590_._232_._peg_._685

2. Phosphoenolpyruvate:3-phosphoshikimate 5-O-(1-carboxyvinyl)-transferase (rxn02476_c), EC 2.5.1.19
   Phosphoenolpyruvate + 3-phosphoshikimate -> Phosphate + 5-O--1-Carboxyvinyl-3-phosphoshikimate  (cytosol)

3. 5-O-(1-Carboxyvinyl)-3-phosphoshikimate phosphate-lyase (chorismate-forming) (rxn01255_c), EC 4.2.3.5
   5-O--1-Carboxyvinyl-3-phosphoshikimate -> Phosphate + Chorismate  (cytosol)
   Genes: 1590_._232_._peg_._681

4. Chorismate pyruvate-lyase (amino-accepting) (rxn00727_c), EC 4.1.3.27
   L-Glutamine + Chorismate -> Pyruvate + L-Glutamate + H+ + Anthranilate  (cytosol)
   Genes: 1590_._232_._peg_._1693

5. N-(5-Phospho-D-ribosyl)anthranilate:pyrophosphate phosphoribosyl-transferase (rxn00791_c), EC 2.4.2.18
   Anthranilate + PRPP -> PPi + H+ + N-5-phosphoribosyl-anthranilate  (cytosol)
   Genes: 1590_._232_._peg_._1691

6. N-(5-Phospho-beta-D-ribosyl)anthranilate ketol-isomerase (rxn02508_c), EC 5.3.1.24
   N-5-phosphoribosyl-anthranilate <-> 1-(2-carboxyphenylamino)-1-deoxyribulose 5-phosphate  (cytosol)
   Genes: 1590_._232_._peg_._1689

7. 1-(2-Carboxyphenylamino)-1-deoxy-D-ribulose-5-phosphate carboxy-lyase(cyclizing) (rxn02507_c), EC 4.1.1.48
   H+ + 1-(2-carboxyphenylamino)-1-deoxyribulose 5-phosphate -> H2O + CO2 + Indoleglycerol phosphate  (cytosol)
   Genes: 1590_._232_._peg_._1690

8. (1S,2R)-1-C-(indol-3-yl)glycerol 3-phosphate D-glyceraldehyde-3-phosphate-lyase (rxn01682_c), EC 4.1.2.8, 4.2.1.20
   Indoleglycerol phosphate <-> Glyceraldehyde3-phosphate + indol  (cytosol)
   Genes: 1590_._232_._peg_._1687 and 1590_._232_._peg_._1688

9. L-serine hydro-lyase (adding indole; L-tryptophan-forming) (rxn00474_c), EC 4.2.1.122, 4.2.1.20
   L-Serine + indol -> H2O + L-Tryptophan  (cytosol)
   Genes: 1590_._232_._peg_._1687 and 1590_._232_._peg_._1688

10. chorismate pyruvate-lyase (amino-accepting; anthranilate-forming) (rxn00726_c), EC 4.1.3.27
   NH3 + Chorismate -> H2O + Pyruvate + H+ + Anthranilate  (cytosol)
   Genes: 1590_._232_._peg_._1693

11. Prephenate:NAD+ oxidoreductase(decarboxylating) (rxn01268_c), EC 1.3.1.12
   NAD + Prephenate -> NADH + CO2 + p-hydroxyphenylpyruvate  (cytosol)
   Genes: 1590_._232_._peg_._684

12. Prephenate:NADP+ oxidoreductase(decarboxylating) (rxn01269_c), EC 1.3.1.13
   NADP + Prephenate -> NADPH + CO2 + p-hydroxyphenylpyruvate  (cytosol)
   Genes: 1590_._232_._peg_._684

13. Shikimate:NADP+ 3-oxidoreductase (rxn01740_c), EC 1.1.1.25, 1.1.1.282
   NADP + Shikimate <-> NADPH + H+ + 3-Dehydroshikimate  (cytosol)
   Genes: 1590_._232_._peg_._2335

14. Phosphoenolpyruvate:D-erythrose-4-phosphate C-(1-carboxyvinyl)transferase (phosphate hydrolysing, 2-carboxy-2-oxoethyl-forming) (rxn01332_c), EC 2.5.1.54, 4.1.2.15
   H2O + Phosphoenolpyruvate + D-Erythrose4-phosphate -> Phosphate + DAHP  (cytosol)
   Genes: 1590_._232_._peg_._328

15. 2-Dehydro-3-deoxy-D-arabino-heptonate 7-phosphate phosphate-lyase (cyclyzing) (rxn02212_c), EC 4.2.3.4
   DAHP -> Phosphate + 5-Dehydroquinate  (cytosol)
   Genes: 1590_._232_._peg_._327

16. 3-Dehydroquinate hydro-lyase (rxn02213_c), EC 4.2.1.10
   5-Dehydroquinate -> H2O + 3-Dehydroshikimate  (cytosol)
   Genes: 1590_._232_._peg_._2337

Genes: 1590_._232_._peg_._1687, 1590_._232_._peg_._1688, 1590_._232_._peg_._685, 1590_._232_._peg_._684, 1590_._232_._peg_._327, 1590_._232_._peg_._1693, 1590_._232_._peg_._2335, 1590_._232_._peg_._681, 1590_._232_._peg_._1689, 1590_._232_._peg_._1691, 1590_._232_._peg_._2337, 1590_._232_._peg_._328, 1590_._232_._peg_._1690